Clostridium difficile 630 (csbl/Jenior_CdifficileGENRE_2021): genome-scale metabolic model of Clostridioides difficile 630
File cdiff_temp.sbml in the GitHub repository csbl/Jenior_CdifficileGENRE_2021.

The model has 1182 reactions, 1306 metabolites and 687 genes. Metabolites by compartment: cytosol 1168, extracellular 138.
The model file names no subsystems; reactions are grouped by the subsystem or pathway that their identifiers have in BiGG, VMH, KEGG or MetaCyc, so a group may be only a fragment of its pathway.

Subsystems (reactions, genes):
- Reactions with no subsystem: 279, 154
- Exchange and demand reactions: 139, 0
- Transport: 138, 162
- Purine metabolism: 52, 46
- Pyrimidine metabolism: 38, 42
- Arginine and proline metabolism: 22, 23
- Glycine, serine and threonine metabolism: 22, 35
- Glycolysis / Gluconeogenesis: 20, 35
- Cysteine and methionine metabolism: 19, 21
- Amino sugar and nucleotide sugar metabolism: 16, 14
- Histidine metabolism: 14, 15
- Nicotinate and nicotinamide metabolism: 14, 13
- Alanine, aspartate and glutamate metabolism: 14, 23
- Porphyrin and chlorophyll metabolism: 14, 11
- Terpenoid backbone biosynthesis: 13, 10
- Phenylalanine, tyrosine and tryptophan biosynthesis: 13, 17
- Folate biosynthesis: 12, 11
- One carbon pool by folate: 12, 8
- Starch and sucrose metabolism: 11, 15
- Fatty acid biosynthesis: 11, 4
- Pentose phosphate pathway: 11, 18
- Pantothenate and CoA biosynthesis: 10, 10
- Fructose and mannose metabolism: 10, 13
- Propanoate metabolism: 9, 10
- Riboflavin metabolism: 9, 8
- Pyruvate metabolism: 9, 13
- Butanoate metabolism: 9, 11
- Glyoxylate and dicarboxylate metabolism: 8, 9
- Naphthalene degradation: 8, 6
- Peptidoglycan biosynthesis: 7, 6
- Pentose and glucuronate interconversions: 7, 9
- Glycerophospholipid metabolism: 7, 8
- Thiamine metabolism: 7, 6
- Valine, leucine and isoleucine biosynthesis: 7, 6
- Galactose metabolism: 7, 13
- Primary bile acid biosynthesis: 6, 25
- Fatty acid elongation: 6, 3
- Anthocyanin biosynthesis: 6, 1
- Phenylalanine metabolism: 6, 11
- Citrate cycle (TCA cycle): 6, 7
- Valine, leucine and isoleucine degradation: 6, 3
- Vitamin B6 metabolism: 5, 5
- Glutathione metabolism: 5, 13
- Methane metabolism: 4, 6
- Atrazine degradation: 4, 4
- Geraniol degradation: 4, 2
- beta-Alanine metabolism: 4, 4
- Glycerolipid metabolism: 4, 8
- Benzoate degradation: 3, 2
- Lysine degradation: 3, 4
- Limonene and pinene degradation: 3, 2
- Lysine biosynthesis: 3, 4
- Taurine and hypotaurine metabolism: 3, 5
- Phosphonate and phosphinate metabolism: 3, 2
- Nitrogen metabolism: 3, 3
- Fatty Acid Degradation: 3, 8
- Cyanoamino acid metabolism: 3, 6
- D-Glutamine and D-glutamate metabolism: 3, 4
- Inositol phosphate metabolism: 3, 4
- Carbon fixation in photosynthetic organisms: 3, 7
- Aminobenzoate degradation: 3, 2
- Polycyclic aromatic hydrocarbon degradation: 3, 2
- Drug metabolism - cytochrome P450: 3, 4
- Biosynthesis of siderophore group nonribosomal peptides: 2, 3
- Sphingolipid metabolism: 2, 5
- Ether lipid metabolism: 2, 1
- Tyrosine metabolism: 2, 5
- Chloroalkane and chloroalkene degradation: 2, 4
- Tryptophan metabolism: 2, 1
- adenosylcobalamin biosynthesis II (aerobic): 2, 1
- Xylene degradation: 2, 1
- Zeatin biosynthesis: 2, 1
- long-chain fatty acid activation: 2, 1
- Drug metabolism - other enzymes: 2, 2
- thiocyanate degradation II: 1, 1
- S-adenosyl-L-methionine cycle I: 1, 1
- superpathway of purines degradation in plants: 1, 1
- Ethylbenzene degradation: 1, 1
- (aminomethyl)phosphonate degradation: 1, 1
- pyruvate fermentation to opines: 1, 1
- 2-O-alpha-mannosyl-D-glycerate degradation: 1, 2
- Carbon fixation pathways in prokaryotes: 1, 1
- fructan biosynthesis: 1, 1
- citrate lyase activation: 1, 1
- Clavulanic acid biosynthesis: 1, 1
- acetyl-CoA fermentation to butanoate II: 1, 1
- Lipoic acid metabolism: 1, 3
- succinoglycan biosynthesis: 1, 1
- Indole alkaloid biosynthesis: 1, 1
- DDT degradation: 1, 1
- superoxide radicals degradation: 1, 1
- superpathway of chorismate metabolism: 1, 3
- Ubiquinone and other terpenoid-quinone biosynthesis: 1, 13
- Flavone and flavonol biosynthesis: 1, 1
- rubber biosynthesis: 1, 2
- sophoraflavanone G biosynthesis: 1, 1
- Tropane, piperidine and pyridine alkaloid biosynthesis: 1, 1
- galactitol degradation: 1, 4
- superpathway of phospholipid biosynthesis II (plants): 1, 1
- ATP biosynthesis: 1, 7
- D-Alanine metabolism: 1, 3
- Dioxin degradation: 1, 1
- Caprolactam degradation: 1, 1
- Lipopolysaccharide biosynthesis: 1, 1
- superpathway of methylglyoxal degradation: 1, 1
- aerobic respiration I (cytochrome c): 1, 2
- acetoin degradation: 1, 4
- ophiobolin F biosynthesis: 1, 1
- Synthesis and degradation of ketone bodies: 1, 1
- Metabolism of xenobiotics by cytochrome P450: 1, 4
- Ascorbate and aldarate metabolism: 1, 1
- Glycosphingolipid biosynthesis - ganglio series: 1, 1
- Retinol metabolism: 1, 4
- vicianin bioactivation: 1, 4
- L-lysine biosynthesis V: 1, 1
- Sesquiterpenoid and triterpenoid biosynthesis: 1, 1
- sedoheptulose bisphosphate bypass: 1, 1
- Polyketide sugar unit biosynthesis: 1, 1
- L-cysteine degradation III: 1, 1
- Monoterpenoid biosynthesis: 1, 1
- 2'-deoxymugineic acid phytosiderophore biosynthesis: 1, 1
- NAD de novo biosynthesis IV (anaerobic): 1, 1
- L-alanine degradation II (to D-lactate): 1, 1
- pyrimidine deoxyribonucleosides degradation: 1, 1
- L-tyrosine degradation IV (to 4-methylphenol): 1, 2

Biomass reaction Biomass Reaction: 0.2 Cell Wall polymer + 0.2 Cofactor Pool + 20 H2O + 20 ATP + 0.05 Lipid + 0.4 Protein biosynthesis + 0.05 DNA replication + 0.15 RNA transcription => 20 ADP + 20 Phosphate + Biomass